D-Arginine and D-ornithine metabolism in Paenibacillus mucilaginosus 3016
Subsystem of Path2Models BMID000000141489, a genome-scale metabolic model of Paenibacillus mucilaginosus 3016. It holds 3 reactions and 1 gene.
The model assigns no subsystems; reactions are grouped by the KEGG pathway of their KEGG reaction, so a group may be only a fragment of its pathway. Arrows are two-way because the pipeline did not curate directions.

1. D-Arginine:2-oxoglutarate aminotransferase (MNXR15203_i), EC 2.6.1.21
   D-argininium(1+) + a 2-oxocarboxylate <=> 5-guanidino-2-oxopentanoate + a D-amino acid  (intracellular)
   Genes: PM3016_1990
   KEGG R02924

2. D-Ornithine:2-oxoglutarate aminotransferase (MNXR15056_i), EC 2.6.1.21
   D-ornithinium(1+) + a 2-oxocarboxylate <=> 5-amino-2-oxopentanoic acid zwitterion + a D-amino acid  (intracellular)
   Genes: PM3016_1990
   KEGG R02459

3. D-Ornithine:oxygen oxidoreductase (deaminating) (MNXR1771_i), EC 1.4.3.3
   NH4(+) + 5-amino-2-oxopentanoic acid zwitterion + hydrogen peroxide <=> D-ornithinium(1+) + H2O + dioxygen  (intracellular)
   Genes: PM3016_1990
   KEGG R02457